One subsystem of SRR9205633.asm1 (Gibbons-Lab/2021_microbiome_course_data), a genome-scale metabolic model of an organism or community that the file does not name: 3 reactions and 2 genes.
The model file names no subsystems; reactions are grouped by the subsystem or pathway that their identifiers have in BiGG, VMH, KEGG or MetaCyc, so a group may be only a fragment of its pathway.

- 5-amino-1-(5-phospho-D-ribosyl)imidazole + 2 H+ => 4-Amino-5-hydroxymethyl-2-methylpyrimidine + Glycolaldehyde + Phosphate in the cytosol. 4 amino 5 hydroxymethyl 2 methylpyrimidine synthetase, encoded by k141_14_192.
- L-Cysteine + 1-deoxy-D-xylulose + Oxidized ferredoxin + L-Tyrosine => 4-Hydroxy-benzyl alcohol + 4-Methyl-5-(2-hydroxyethyl)-thiazole + CO2 + Reduced ferredoxin + H2O + 2 H+ + Ammonium + Pyruvate in the cytosol. Thiazole synthesis from xylulose, encoded by k141_14_193.
- H2O + Thiamin => 4-Amino-5-hydroxymethyl-2-methylpyrimidine + 4-Methyl-5-(2-hydroxyethyl)-thiazole + H+ in the cytosol. Thiaminase (EC 3.5.99.2), no gene assigned.

Subsystem: Thiamine metabolism